One subsystem of 2015_03_05_model (marichards/methanococcus), a genome-scale metabolic model of an organism or community that the file does not name: 9 reactions and 4 genes.
The model file names no subsystems; reactions are grouped by the subsystem or pathway that their identifiers have in BiGG, VMH, KEGG or MetaCyc, so a group may be only a fragment of its pathway.

1. 5-amino-6-(5-phosphoribitylamino)uracil:NADP+ 1'-oxidoreductase, EC 1.1.1.193
   NADP + 5-Amino-6-5-phosphoribitylaminouracil <=> H + NADPH + 5-Amino-6-5-phosphoribosylaminouracil  (cytosol)
   Genes: mmp1348

2. 3,4-Dihydroxy-2-butanone 4-phosphate synthase, EC 4.1.99.12
   D-Ribulose5-phosphate => H + Formate + 3-4-dihydroxy-2-butanone4-phosphate  (cytosol)
   Genes: mmp0183

3. 6,7-Dimethyl-8-(1-D-ribityl)lumazine:6,7-dimethyl-8-(1-D-ribityl), EC 2.5.1.9
   4-1-D-Ribitylamino-5-aminouracil + 3-4-dihydroxy-2-butanone4-phosphate <=> H + 2 H2O + Phosphate + 6-7-Dimethyl-8-1-D-ribityllumazine  (cytosol)
   Genes: mmp0050

4. 6,7-Dimethyl-8-(1-D-ribityl)lumazine:6,7-dimethyl-8-(1-D-ribityl), EC 2.5.1.9
   2 6-7-Dimethyl-8-1-D-ribityllumazine => 4-1-D-Ribitylamino-5-aminouracil + Riboflavin  (cytosol)
   Genes: mmp0180

5. ATP:riboflavin 5'-phosphotransferase, EC 2.7.1.26
   Riboflavin + ATP => ADP + FMN  (cytosol)

6. ATP:FMN adenylyltransferase, EC 2.7.7.2
   ATP + FMN => PPi + FAD  (cytosol)

7. GTP 7,8-8,9-dihydrolase (pyrophosphate-forming), EC 3.5.4.25
   3 H2O + GTP => H + Formate + PPi + 2_5-Diamino-6-5'-phosphoribosylamino-4-pyrimidineone  (cytosol)
   Genes: mmp0183

8. 2,5-Diamino-6-hydroxy-4-(5-phosphoribosylamino)-pyrimidine, EC 3.5.4.26
   H + H2O + 2_5-Diamino-6-5'-phosphoribosylamino-4-pyrimidineone => NH3 + 5-Amino-6-5-phosphoribosylaminouracil  (cytosol)
   Genes: mmp1348

9. pyrimidine phosphatase, EC 3.1.3.-
   H2O + 5-Amino-6-5-phosphoribitylaminouracil => H + Phosphate + 4-1-D-Ribitylamino-5-aminouracil  (cytosol)

Genes: mmp0180, mmp1348, mmp0050, mmp0183

Subsystem: Riboflavin metabolism